Exchange and demand reactions in Actinomyces gerencseriae DSM 6844
Subsystem of EMBL GEMs Actinomyces gerencseriae DSM 6844, a genome-scale metabolic model of Actinomyces gerencseriae DSM 6844. It holds 166 reactions.

Boundary reactions, extracellular space, both ways: (R)-Propane-1,2-diol; D-Glucose; H2O; H+; L-Leucine; 3 Hydroxyphenylacetic acid; 4-Aminobenzoate; 4-Hydroxy-benzyl alcohol; L-Alanine; 4-Hydroxy-L-threonine; Chloride; 5-Dehydro-D-gluconate; 5-Methylthio-D-ribose; Dextrin; L-Arabinose; L Arabinitol; Acetaldehyde; Acetate; Choline; Phosphate; Riboflavin; R Acetoin; Adenosine; Inosine; Ammonium; Adenine; 2-Oxoglutarate; L-Malate; D-Alanyl-D-alanine; L-Asparagine; L-Cysteine; D-Alanine; L-Glutamine; Glycine; L-Serine; Allantoin; Cys-Gly; Maltose; Maltotriose; D Arabinose; Fe3+; L-Lysine; L-Ascorbate; L-Aspartate; Potassium; L-Proline; Beta-Alanine; Cellobiose; Methanol; Alpha Methyl D glucoside; Beta Methylglucoside; Butyrate (n-C4:0); Calcium; Magnesium; Mn2+; Co2+; Zinc; Succinate; Formate; CO2; P-Cresol; L-Carnitine; Cytosine; Cu2+; O2; Cytidine; Deoxyadenosine; Decanoate (n-C10:0); Dodecanoate (n-C12:0); Dihydroxyacetone; D-Lactate; Deoxyribose; D-Serine; D-Galacturonate; Hexadecenoate (n-C16:1); Octadecanoate (n-C18:0); Octadecenoate (n-C18:1); Tetradecanoate (n-C14:0); Ethanol; H2; Fe2+; Enterochelin; Fe-enterobactin; Folate; D-Fructose; L-Fucose; Fumarate; Glycerophosphoglycerol; D-Galactose; Galactitol; D-Gluconate; D-Glucuronate; Beta-1,3/1,4-glucan (Barley, n=6, Glc beta1->3,4 Glc); Beta-1,3/1,4-glucan (Barley, n=4, Glc beta1->3,4 Glc); Glycine betaine; Glycolate; Glycerol; Guanosine; Guanine; Hydrogen sulfide; L-Histidine; 4-Hydroxyphenylacetate; Hypoxanthine; Isocitrate; Indole 3 acetaldehyde; L-Isoleucine; Myo-Inositol; Lactose; L-Lactate; Laminaribiose; Maltoheptaose; Maltotetraose; D-Mannose 1-phosphate; D-Mannose; Two linked disacharide pentapeptide murein units (uncrosslinked, middle of chain); Two disacharide linked murein units, pentapeptide crosslinked tetrapeptide (A2pm->D-ala) (middle of chain); Two disacharide linked murein units, pentapeptide corsslinked tripeptide (A2pm->A2pm) (middle of chain); Three linked disacharide pentapeptide murein units (uncrosslinked, middle of chain); Three disacharide linked murein units (pentapeptide crosslinked tetrapeptide (A2pm->D-ala) tetrapeptide corsslinked tetrapeptide (A2pm->D-ala)) (middle of chain); Melibiose; L-Methionine; Molybdate; Undecaprenyl-diphospho-N-acetylmuramoyl-(N-acetylglucosamine)-L-ala-D-glu-meso-2,6-diaminopimeloyl-D-ala-D-ala; Undecaprenyl diphosphate; Methanesulfonate; NMN; Nitrite; UMP; Nitrate; Uridine; Undecaprenyl diphosphate galactose-rhamnose-mannose-abequose-acetyl; Octanoate (n-C8:0); Phthiocerol dimycocerosate A (Mtb); Propionate (n-C3:0); Putrescine; Pyruvate; Sulfate; L-Valine; Raffinose; Ribitol; Spermidine; D-Ribose; L-Rhamnose; Salmochelin-S4-Fe-III; Salmochelin-S4; Sulfite; Sucrose; Sulfoacetate; Thiamin; Thymidine.

Boundary reactions, extracellular space, both ways: Thymine; Toluene; Trehalose; Thiosulfate; Tetradecenoate (n-C14:1); Uracil; Xanthine; Xanthosine; Xylotriose; D-Xylose; Xylobiose.

Boundary reactions, cytosol, leaves the system: Bis-molybdopterin guanine dinucleotide; Heme O; 4-hydroxy-5-methyl-3(2H)-furanone; Molybdate; Siroheme.